Reactions with no subsystem in an organism or community that the file does not name
Subsystem of SRR9206106.asm1 (Gibbons-Lab/2021_microbiome_course_data), a genome-scale metabolic model of an organism or community that the file does not name. It holds 46 reactions and 32 genes.

reaction | equation | compartment | EC | gene rule | PMID
AALDH: Aryl alcohol dehydrogenase | NADH + Phenylacetaldehyde <=> NAD+ + Phenylethyl alcohol | cytosol | - | - | -
ADSELR: Phosphoadenylyl selenate reductase  thioredoxin | 3'-Phosphoadenylylselenate + Reduced thioredoxin => 2 H+ + Adenosine 3',5'-bisphosphate + Selenite + Oxidized thioredoxin | cytosol | - | k141_39_35 or k141_79_2 | -
AHMMPS2: Phosphomethylpyrimidine synthase | 5-amino-1-(5-phospho-D-ribosyl)imidazole + S-Adenosyl-L-methionine => 4-Amino-2-methyl-5-phosphomethylpyrimidine + Carbon monoxide + 5'-Deoxyadenosine + Formate + H+ + L-Methionine | cytosol | - | k141_10_7 | -
AHMMPDPT: 4-amino-5-hydroxymethyl-2-methylpyrimidine 5-phosphotransferase (ATP) | 4-Amino-2-methyl-5-phosphomethylpyrimidine + ATP => 2-Methyl-4-amino-5-hydroxymethylpyrimidine diphosphate + ADP + H+ | cytosol | - | - | -
Growth: Biomass reaction | 0.000223 10-Formyltetrahydrofolate + 0.513689 L-Alanine + 0.000223 S-Adenosyl-L-methionine + 0.295792 L-Arginine + 0.241055 L-Asparagine + 0.241055 L-Aspartate + 54.1248 ATP + 0.005205 Calcium + 0.005205 Chloride + 0.000576 CoA + 0.0001 Co2+ + 0.133508 CTP + 0.000709 Copper + 0.09158 L-Cysteine + 0.026166 DATP + 0.027017 DCTP + 0.027017 DGTP + 0.026166 DTTP + 0.000223 FAD + 0.006715 Fe2+ + 0.007808 Iron (Fe3+) + 0.26316 L-Glutamine + 0.26316 L-Glutamate + 0.612638 Glycine + 0.215096 GTP + 48.6015 H2O + 0.094738 L-Histidine + 0.290529 L-Isoleucine + 0.195193 Potassium + 0.450531 L-Leucine + 0.343161 L-Lysine + 0.153686 L-Methionine + 0.008675 Magnesium + 0.000223 5,10-Methylenetetrahydrofolate + 0.000691 Manganese + 0.0001 Menaquinol 8 + 0.001831 NAD+ + 0.000447 NADP+ + 0.185265 L-Phenylalanine + 0.221055 L-Proline + 0.000223 Pyridoxal 5'-phosphate + 0.000223 Riboflavin C17H20N4O6 + 0.215792 L-Serine + 0.004338 Sulfate + 0.000223 5,6,7,8-Tetrahydrofolate + 0.000223 Thiamine diphosphate + 0.253687 L-Threonine + 0.056843 L-Tryptophan + 0.137896 L-Tyrosine + 0.1 Undecaprenyl-diphospho-N-acetylmuramoyl-(N-acetylglucosamine)-L-ala-D-glu-meso-2,6-diaminopimeloyl-D-ala-D-ala + 0.144104 UTP + 0.423162 L-Valine + 0.000341 Zinc => 53.95 ADP + 53.95 H+ + 53.9457 Phosphate + 0.773903 Diphosphate | cytosol | - | - | -
ANSN: Anthranilate synthase (NH3) | Chorismate + Ammonia => Anthranilate + H2O + Pyruvate | cytosol | - | k141_10_114 and k141_10_115 | -
ACLSa_1: Pyruvate acetaldehydetransferase (decarboxylating) | 2 H+ + Pyruvate + Thiamine diphosphate => 2-(alpha-Hydroxyethyl)thiamine diphosphate + CO2 | cytosol | - | k141_85_96 and k141_9_43 | -
ACHBS2: 2-aceto-2-hydroxybutanoate synthase | 2-(alpha-Hydroxyethyl)thiamine diphosphate + 2-Oxobutanoate => (S)-2-Aceto-2-hydroxybutanoate + H+ + Thiamine diphosphate | cytosol | - | k141_85_96 and k141_9_43 | -
PDC | 2-(alpha-Hydroxyethyl)thiamine diphosphate <=> Acetaldehyde + Thiamine diphosphate | cytosol | - | - | -
ACLSb_1: Acetolactate synthase | 2-(alpha-Hydroxyethyl)thiamine diphosphate + Pyruvate => (S)-2-Acetolactate + H+ + Thiamine diphosphate | cytosol | - | k141_85_96 and k141_9_43 | -
ALAD_L2: L-alanine dehydrogenase | 2 H+ + NADH + Ammonia + Pyruvate => L-Alanine + H2O + NAD+ | cytosol | - | k141_92_194 | -
ASPO5_2: L-aspartate oxidase (deaminating; oxaloacetate) | L-Aspartate + H2O + O2 => Hydrogen peroxide + H+ + Ammonia + Oxaloacetate | cytosol | - | k141_44_62 | -
CATpp: Catalase  periplasm | 2 Hydrogen peroxide => 2 H2O + O2 | periplasm | - | k141_92_36 | -
CTPS1_2: CTP synthase (NH3) | ATP + Ammonia + UTP => ADP + CTP + H+ + Phosphate | cytosol | - | k141_10_54 | -
FGFT | N2-Formyl-N1-(5-phospho-D-ribosyl)glycinamide + 2 H+ + 5,6,7,8-Tetrahydrofolate => N1-(5-Phospho-D-ribosyl)glycinamide + H2O + 5,10-Methenyltetrahydrofolate | cytosol | - | k141_103_58 or k141_97_297 | -
FLDR: Flavodoxin reductase (NADPH) | Flavodoxin (oxidized) - obsolete + H+ + NADPH => Flavodoxin (reduced) - obsolete + NADP+ | cytosol | 1.19.1.1 | k141_106_92 or k141_10_130 | -
GALM: Aldose 1 epimerase | D-Galactose <=> Alpha D galactose | cytosol | - | k141_40_55 | -
GALK2: Galactokinase | Alpha D galactose + ATP => ADP + Alpha-D-Galactose 1-phosphate + H+ | cytosol | - | k141_106_112 | -
GLNS_1: Glutamine synthetase | ATP + L-Glutamate + Ammonia => ADP + L-Glutamine + Phosphate | cytosol | - | k141_107_80 or k141_97_225 | -
GLUTRS_2: Glutamyl tRNA synthetase | ATP + L-Glutamate + TRNA (Glu) => AMP + L-Glutamyl-tRNA(Glu) + Diphosphate | cytosol | - | k141_46_71 | -
GRXR: Glutaredoxin reductase | Glutaredoxin (oxidized) + 2 Reduced glutathione => Glutaredoxin (reduced) + Oxidized glutathione | cytosol | 1.8.4.2 | - | -
HISTDa_1: Histidinol dehydrogenase | L-Histidinol + NAD+ => 2 H+ + L-Histidinal + NADH | cytosol | - | k141_105_152 | -
HISTDb_1: Histidinal dehydrogenase | H2O + L-Histidinal + NAD+ => H+ + L-Histidine + NADH | cytosol | - | k141_105_152 | -
MECDPDH3_syn: 2C-methyl-D-erythritol 2,4 cyclodiphosphate dehydratase (FRDX) | 2-C-methyl-D-erythritol 2,4-cyclodiphosphate + 2 Reduced ferredoxin + H+ => 2 Oxidized ferredoxin + 1-hydroxy-2-methyl-2-(E)-butenyl 4-diphosphate + H2O | cytosol | - | k141_40_36 | -
NADHPO: NADH peroxidase | Hydrogen peroxide + H+ + NADH => 2 H2O + NAD+ | cytosol | 1.11.1.1 | k141_27_61 or (k141_92_48 and k141_92_49) | -
NOX: NADH oxidase | H+ + NADH + O2 => Hydrogen peroxide + NAD+ | cytosol | 1.6.3.1, 1.6.3.3 | k141_27_61 | -
NPHSa: Naphthoate synthase a | H+ + O-Succinylbenzoyl-CoA => 1,4-Dihydroxy-2-naphthoyl-CoA + H2O | cytosol | - | k141_92_87 | -
NPHSb: Naphthoate synthase b | 1,4-Dihydroxy-2-naphthoyl-CoA + H2O => CoA + 1,4-Dihydroxy-2-naphthoate + H+ | cytosol | - | - | -
PDX5PSa: Pyrodoxine-5-phosphate synthase a | NAD+ + O-Phospho-4-hydroxy-L-threonine => 2-Amino-3-oxo-4-phosphonooxybutyrate + H+ + NADH | cytosol | - | k141_107_118 | -
PDX5PSb: Pyrodoxine-5-phosphate synthase b | 2-Amino-3-oxo-4-phosphonooxybutyrate + H+ => 3-Amino-2-oxopropyl phosphate + CO2 | cytosol | - | - | -
PDX5PSc: Pyrodoxine-5-phosphate synthase c | 3-Amino-2-oxopropyl phosphate + 1-deoxy-D-xylulose 5-phosphate <=> 2 H2O + H+ + Pyridoxine 5'-phosphate + Phosphate | cytosol | - | k141_72_40 | -
THZPSN2: Thiazole phosphate synthesis | S-Adenosyl-L-methionine + ATP + L-Cysteine + 1-deoxy-D-xylulose 5-phosphate + NADPH + L-Tyrosine => 4-Methyl-5-(2-phosphoethyl)-thiazole + L-Alanine + AMP + CO2 + 4-Cresol + 5'-Deoxyadenosine + 2 H2O + H+ + L-Methionine + NADP+ + Diphosphate | cytosol | - | k141_10_6 | -
TRPS3_1: Tryptophan synthase | C'-(3-Indolyl)-glycerol 3-phosphate => Glyceraldehyde 3-phosphate + Indole | cytosol | - | k141_10_113 and k141_10_119 | -
TRPS2_1: Tryptophan synthase | Indole + L-Serine <=> H2O + L-Tryptophan | cytosol | - | k141_10_113 and k141_10_119 | -
araphe3: Aromatic amino acid aminotransferase phenylalanine | Indolepyruvate + L-Phenylalanine <=> Phenylpyruvate + L-Tryptophan | cytosol | - | k141_27_44 | -
araphe1: Aromatic amino acid aminotransferase phenylalanine | 4-Methyl-2-oxopentanoate + L-Phenylalanine <=> L-Leucine + Phenylpyruvate | cytosol | - | k141_27_44 | -
aratry1: Aromatic amino acid aminotransferase tryptophan | 4-Methyl-2-oxopentanoate + L-Tryptophan <=> Indolepyruvate + L-Leucine | cytosol | - | k141_27_44 | -
aratry2: Aromatic amino acid aminotransferase tryptophan | (S)-3-Methyl-2-oxopentanoate + L-Tryptophan <=> L-Isoleucine + Indolepyruvate | cytosol | - | k141_27_44 | -
araphe2: Aromatic amino acid aminotransferase phenylalanine | (S)-3-Methyl-2-oxopentanoate + L-Phenylalanine <=> L-Isoleucine + Phenylpyruvate | cytosol | - | k141_27_44 | -
aratyr2: Aromatic amino acid aminotransferase tyrosine | (S)-3-Methyl-2-oxopentanoate + L-Tyrosine <=> 3-(4-Hydroxyphenyl)pyruvate + L-Isoleucine | cytosol | - | k141_27_44 | -
aratyr1: Aromatic amino acid aminotransferase tyrosine | 4-Methyl-2-oxopentanoate + L-Tyrosine <=> 3-(4-Hydroxyphenyl)pyruvate + L-Leucine | cytosol | - | k141_27_44 | -
aratyr3: Aromatic amino acid aminotransferase tyrosine | Phenylpyruvate + L-Tyrosine <=> 3-(4-Hydroxyphenyl)pyruvate + L-Phenylalanine | cytosol | - | k141_27_44 | -
aratyr4: Aromatic amino acid aminotransferase tyrosine | Indolepyruvate + L-Tyrosine <=> 3-(4-Hydroxyphenyl)pyruvate + L-Tryptophan | cytosol | - | k141_27_44 | -
UREA_1: Urease | H2O + Urea => CO2 + 2 Ammonia | cytosol | - | - | -
GOR1: Glycine oxidoreductase (NADH) | Glyoxylate + 2 H+ + NADH + Ammonia => Glycine + H2O + NAD+ | cytosol | - | k141_92_194 | -
GOX: Glycine oxidase | Glycine + H2O + O2 => Glyoxylate + Hydrogen peroxide + H+ + Ammonia | cytosol | - | k141_10_6 | -

Genes: k141_85_96, k141_9_43, k141_39_35, k141_79_2, k141_10_7, k141_92_194, k141_10_114, k141_10_115, k141_44_62, k141_92_36, k141_10_54, k141_103_58, k141_97_297, k141_106_92, k141_10_130, k141_106_112, k141_40_55, k141_107_80, k141_97_225, k141_46_71, k141_10_6, k141_105_152, k141_40_36, k141_27_61, k141_92_48, k141_92_49, k141_92_87, k141_107_118, k141_72_40, k141_10_113, k141_10_119, k141_27_44